Cardiolipin Biosynthesis CL(8:0/8:0/i-13:0/25:0) (PW352147)

Organism: Homo sapiens
Category: Metabolic

Reactions among these elements
1. Dihydroxyacetone phosphate + NADH => Glycerol 3-phosphate + NAD; catalyst: Glycerol-3-phosphate dehydrogenase [NAD(+)], cytoplasmic (GPD1)
2. Octanoyl-CoA + Glycerol 3-phosphate => Coenzyme A + LysoPA(8:0/0:0); catalyst: Glycerol-3-phosphate acyltransferase (GPAM)
3. LysoPA(8:0/0:0) + Octanoyl-CoA => Coenzyme A + PA(8:0/8:0); catalyst: 1-Acyl-sn-glycerol-3-phosphate acyltransferase epsilon

Proteins
Glycerol-3-phosphate dehydrogenase [NAD(+)], cytoplasmic (GPD1, P21695); 1-Acyl-sn-glycerol-3-phosphate acyltransferase epsilon (AGPAT5, Q9NUQ2); Phosphatidate cytidylyltransferase 2 (CDS2, O95674); CDP-diacylglycerol--glycerol-3-phosphate 3-phosphatidyltransferase, mitochondrial (PGS1, Q32NB8); Phosphatidylglycerophosphatase and protein-tyrosine phosphatase 1 (PTPMT1, Q8WUK0); Cardiolipin synthase (CRLS1, Q9UJA2); Glycerol-3-phosphate acyltransferase

Genes in the diagram
GPAM

Metabolites
Coenzyme A; Cytidine monophosphate; Cytidine triphosphate; Dihydroxyacetone phosphate; Glycerol 3-phosphate; Hydrogen Ion; LysoPA(8:0/0:0); NAD; NADH; Octanoyl-CoA; PA(8:0/8:0); PG(16:0/16:0); Phosphate; Pyrophosphate; Water

Summary
Cardiolipin (CL) is an important component of the inner mitochondrial membrane where it constitutes about 20% of the total lipid composition. It is essential for the optimal function of numerous enzymes that are involved in mitochondrial energy metabolism (Wikipedia). Cardiolipin biosynthesis occurs mainly in the mitochondria, but there also exists an alternative synthesis route for CDP-diacylglycerol that takes place in the endoplasmic reticulum. This second route may supplement this pathway. All membrane-localized enzymes are coloured dark green in the image. First, dihydroxyacetone phosphate (or glycerone phosphate) from glycolysis is used by the cytosolic enzyme glycerol-3-phosphate dehydrogenase [NAD(+)] to synthesize sn-glycerol 3-phosphate. Second, the mitochondrial outer membrane enzyme glycerol-3-phosphate acyltransferase esterifies an acyl-group to the sn-1 position of sn-glycerol 3-phosphate to form 1-acyl-sn-glycerol 3-phosphate (lysophosphatidic acid or LPA). Third, the enzyme 1-acyl-sn-glycerol-3-phosphate acyltransferase converts LPA into phosphatidic acid (PA or 1,2-diacyl-sn-glycerol 3-phosphate) by esterifying an acyl-group to the sn-2 position of the glycerol backbone. PA is then transferred to the inner mitochondrial membrane to continue cardiolipin synthesis. Fourth, magnesium-dependent phosphatidate cytidylyltransferase catalyzes the conversion of PA into CDP-diacylglycerol. Fifth, CDP-diacylglycerol--glycerol-3-phosphate 3-phosphatidyltransferase synthesizes phosphatidylglycerophosphate (PGP). Sixth, phosphatidylglycerophosphatase and protein-tyrosine phosphatase dephosphorylates PGP to form phosphatidylglycerol (PG). Last, cardiolipin synthase catalyzes the synthesis of cardiolipin by transferring a phosphatidyl group from a second CDP-diacylglycerol to PG. It requires a divalent metal cation cofactor.

References
PMID 16678169, PMID 21173190, PMID 22409430, PMID 18238778, PMID 16460752